One subsystem of CL_bin_17_pep (JianfengLiu1/Biohydrogen_GEMs_iMeta), a genome-scale metabolic model of an organism or community that the file does not name: 13 reactions and 8 genes.
The model file names no subsystems; reactions are grouped by the subsystem or pathway that their identifiers have in BiGG, VMH, KEGG or MetaCyc, so a group may be only a fragment of its pathway.

reaction | equation | compartment | EC | gene rule | PMID
Aspartate kinase | L-Aspartate + ATP ⇌ 4-Phospho-L-aspartate + ADP | cytosol | 2.7.2.4 | - | -
Aspartate-semialdehyde dehydrogenase | L-Aspartate 4-semialdehyde + NADP+ + Phosphate ⇌ 4-Phospho-L-aspartate + H+ + NADPH | cytosol | 1.2.1.11 | CL_bin_17_GM000420 | -
L-allo-threonine dehydrogenase | L-Allo-threonine + NADP+ ⇌ L-2-Amino-3-oxobutanoate + H+ + NADPH | cytosol | 1.1.1.381 | - | -
Homoserine dehydrogenase (NADPH) | L-Homoserine + NADP+ ⇌ L-Aspartate 4-semialdehyde + H+ + NADPH | cytosol | 1.1.1.3 | CL_bin_17_GM000054 or CL_bin_17_GM000451 | -
Dihydrodipicolinate synthase | L-Aspartate 4-semialdehyde + Pyruvate → 2,3-Dihydrodipicolinate + 2 H2O + H+ | cytosol | - | - | -
Dihydrodipicolinate reductase (NADPH) | 2,3-Dihydrodipicolinate + H+ + NADPH → NADP+ + 2,3,4,5-Tetrahydrodipicolinate | cytosol | 1.3.1.26 | - | -
Tetrahydrodipicolinate succinylase | H2O + Succinyl-CoA + 2,3,4,5-Tetrahydrodipicolinate → CoA + N-Succinyl-2-L-amino-6-oxoheptanedioate | cytosol | 2.3.1.117 | - | -
Succinyldiaminopimelate transaminase | 2-Oxoglutarate + N-Succinyl-LL-2,6-diaminoheptanedioate ⇌ L-Glutamate + N-Succinyl-2-L-amino-6-oxoheptanedioate | cytosol | 2.6.1.17 | CL_bin_17_GM000148 | -
Succinyl-diaminopimelate desuccinylase | H2O + N-Succinyl-LL-2,6-diaminoheptanedioate → LL-2,6-Diaminoheptanedioate + Succinate | cytosol | 3.5.1.18 | CL_bin_17_GM001117 | -
Diaminopimelate epimerase | LL-2,6-Diaminoheptanedioate ⇌ Meso-2,6-Diaminoheptanedioate | cytosol | 5.1.1.7 | CL_bin_17_GM000601 | -
L-allo-Threonine Aldolase | L-Allo-threonine → Acetaldehyde + Glycine | cytosol | - | CL_bin_17_GM000318 | -
Threonine synthase | H2O + O-Phospho-L-homoserine → Phosphate + L-Threonine | cytosol | 4.2.3.1 | CL_bin_17_GM000943 | -
Threonine aldolase | L-Threonine → Acetaldehyde + Glycine | cytosol | 4.1.2.48, 4.1.2.5 | CL_bin_17_GM000318 | -

Genes: CL_bin_17_GM000420, CL_bin_17_GM000601, CL_bin_17_GM000054, CL_bin_17_GM000451, CL_bin_17_GM001117, CL_bin_17_GM000148, CL_bin_17_GM000318, CL_bin_17_GM000943

Subsystem: Threonine and Lysine Metabolism